KBase model GCF_000316515.1: Peptidoglycan biosynthesis
Organism: Cyanobium gracile PCC 6307
7 reactions and 6 genes.
The model file names no subsystems; reactions are grouped by the subsystem or pathway that their identifiers have in BiGG, VMH, KEGG or MetaCyc, so a group may be only a fragment of its pathway.

reaction | equation | compartment | EC | gene rule | PMID
rxn03901_c0: Undecaprenyl-diphosphate phosphohydrolase | H2O + Bactoprenyl diphosphate → Phosphate + 2 H+ + Undecaprenylphosphate | cytosol | 3.6.1.27 | CYAGR_RS13975 | -
rxn03903_c0: UDPMurAc(oyl-L-Ala-D-gamma-Glu-L-Lys-D-Ala-D-Ala):undecaprenyl-phosphate phospho-N-acetylmuramoyl-pentapeptide-transferase | Undecaprenylphosphate + UDPMurAc(oyl-L-Ala-D-gamma-Glu-L-Lys-D-Ala-D-Ala) ⇌ UMP + MurAc(oyl-L-Ala-D-gamma-Glu-L-Lys-D-Ala-D-Ala)-diphospho- undecaprenol | cytosol | 2.7.8.13 | CYAGR_RS11335 | -
rxn03904_c0: UDP-N-acetylmuramoyl-L-alanyl-gamma-D-glutamyl-meso-2,6-diaminopimeloyl-D-alanyl-D-alanine:undecaprenyl-phosphate phospho-N-acetylmuramoyl-pentapeptide-transferase | Undecaprenylphosphate + UDP-N-acetylmuramoyl-L-alanyl-D-glutamyl-6-carboxy-L-lysyl-D-alanyl- D-alanine ⇌ UMP + Undecaprenyl-diphospho-N-acetylmuramoyl-L-alanyl-D-glutamyl-meso-2-6-diaminopimeloyl-D-alanyl-D-alanine | cytosol | 2.7.8.13 | CYAGR_RS11335 | -
rxn03408_c0: UDP-N-acetyl-D-glucosamine:undecaprenyl-diphospho-N-acetylmuramoyl-L-alanyl-gamma-D-glutamyl-meso-2,6-diaminopimeloyl-D-alanyl-D-alanine 4-beta-N-acetylglucosaminlytransferase | UDP-N-acetylglucosamine + Undecaprenyl-diphospho-N-acetylmuramoyl-L-alanyl-D-glutamyl-meso-2-6-diaminopimeloyl-D-alanyl-D-alanine ⇌ UDP + Undecaprenyl-diphospho-N-acetylmuramoyl--N-acetylglucosamine-L-ala-D-glu-meso-2-6-diaminopimeloyl-D-ala-D-ala | cytosol | 2.4.1.227 | CYAGR_RS13020 | -
rxn03409_c0: Undecaprenyl-diphospho-N-acetylmuramoyl-(N-acetylglucosamine)- | ATP + NH3 + Undecaprenyl-diphospho-N-acetylmuramoyl--N-acetylglucosamine-L-ala-D-glu-meso-2-6-diaminopimeloyl-D-ala-D-ala → ADP + Phosphate + H+ + Undecaprenyl-diphospho-N-acetylmuramoyl-(N-acetylglucosamine)-L-alanyl-D-glutaminyl-meso-2,6-diaminopimeloyl-D-alanyl-D-alanine | cytosol | 6.3.1.2 | CYAGR_RS04680 and CYAGR_RS04725 and CYAGR_RS02165 | -
rxn03933_c0: UDP-N-acetyl-D-glucosamine:N-acetyl-alpha-D-muramyl(oyl-L-Ala-gamma-D-Glu-L-Lys-D-Ala-D-Ala)-diphosphoundecaprenol 4-beta-N-acetylglucosaminlytransferase | UDP-N-acetylglucosamine + MurAc(oyl-L-Ala-D-gamma-Glu-L-Lys-D-Ala-D-Ala)-diphospho- undecaprenol ⇌ UDP + Undecaprenyl-diphospho-N-acetylmuramoyl-(N-acetylglucosamine)-L-alanyl-gamma-D-glutamyl-L-lysyl-D-alanyl-D-alanine | cytosol | 2.4.1.227 | CYAGR_RS13020 | -
rxn03407_c0: Undecaprenyl-diphospho-N-acetylmuramoyl-(N-acetylglucosamine)-L-alanyl-gamma-D-glutamyl-L-lysyl-D-alanyl-D-alanine:ammonia ligase (ADP-forming) | ATP + NH3 + Undecaprenyl-diphospho-N-acetylmuramoyl-(N-acetylglucosamine)-L-alanyl-gamma-D-glutamyl-L-lysyl-D-alanyl-D-alanine → ADP + Phosphate + H+ + Undecaprenyl-diphospho-N-acetylmuramoyl-(N-acetylglucosamine)-L-alanyl-D-isoglutaminyl-L-lysyl-D-alanyl-D-alanine | cytosol | 6.3.5.- | CYAGR_RS04680 and CYAGR_RS04725 and CYAGR_RS02165 | -